EMBL GEMs Ruminococcus bicirculans 80 3: genome-scale metabolic model of Ruminococcus bicirculans 80 3
Built automatically with CarveMe from the RefSeq genome (Machado et al. 2018, PMID 30192979).

The model has 1133 reactions, 850 metabolites and 457 genes. Metabolites by compartment: cytosol 632, extracellular space 124, periplasm 94.
The model file names no subsystems; reactions are grouped by the subsystem or pathway that their identifiers have in BiGG, VMH, KEGG or MetaCyc, so a group may be only a fragment of its pathway.

Subsystems (reactions, genes):
- Exchange and demand reactions: 125, 0
- Glycerophospholipid metabolism: 117, 14
- Cell Envelope Biosynthesis: 104, 33
- Cofactor and Prosthetic Group Biosynthesis: 89, 53
- Nucleotide Salvage Pathway: 78, 39
- Alternate Carbon Metabolism: 68, 60
- Transport, Inner Membrane: 60, 16
- Transport: 59, 41
- Transport, extracellular: 27, 9
- Membrane Lipid Metabolism: 27, 6
- Arginine and proline metabolism: 22, 21
- Inorganic Ion Transport and Metabolism: 22, 8
- Purine and Pyrimidine Biosynthesis: 21, 19
- Tyrosine, Tryptophan, and Phenylalanine Metabolism: 21, 18
- Transport, Outer Membrane Porin: 19, 0
- Glycolysis / Gluconeogenesis: 17, 21
- Valine, leucine, and isoleucine metabolism: 16, 13
- Threonine and Lysine Metabolism: 13, 12
- Methionine Metabolism: 11, 11
- Histidine metabolism: 10, 11
- Folate Metabolism: 10, 6
- Pyruvate metabolism: 9, 8
- Reactions with no subsystem: 9, 8
- Mannan Metabolism: 9, 3
- Cysteine Metabolism: 8, 8
- Glycine and Serine Metabolism: 8, 6
- Citric Acid Cycle: 7, 6
- Alanine and Aspartate Metabolism: 7, 9
- Vitamins and Cofactor Biosynthesis: 7, 5
- Amino Acid Metabolism: 7, 5
- Pentose phosphate pathway: 7, 6
- Methylglyoxal Metabolism: 5, 6
- Glucan Metabolism: 5, 4
- Fatty Acid Metabolism: 4, 0
- Energy Metabolism: 4, 3
- Galactose metabolism: 4, 2
- Nucleotide Metabolism: 3, 3
- Nucleotides: 3, 1
- Pyrimidine metabolism: 3, 2
- Fatty acid activation: 3, 1
- Fructose and mannose metabolism: 3, 3
- Glutamate metabolism: 3, 5
- Glycine, serine, alanine, and threonine metabolism: 3, 2
- Fatty acid synthesis: 3, 2
- Anaplerotic Reactions: 3, 2
- Propanoate metabolism: 2, 2
- Nucleotides and nucleic acids: 2, 1
- Thiamine metabolism: 2, 1
- Tryptophan metabolism: 2, 3
- ATP-driven transport: 2, 3
- Aromatic Compound degradation: 2, 0
- Starch and sucrose metabolism: 2, 4
- Oxidative Phosphorylation: 2, 2
- Aromatic Compounds Degradation, Toluene Pathway: 2, 0
- Transport, Outer Membrane: 2, 0
- Cellulose Metabolism: 2, 2
- Folate biosynthesis: 2, 0
- Polyprenyl Metabolism: 2, 1
- Carbohydrates and related molecules: 2, 1
- Laminarine Metabolism: 2, 3
- NAD Metabolism: 2, 2
- Biomass and maintenance functions: 2, 3
- Nitrogen metabolism: 2, 0
- Amino acids and related molecules: 2, 2
- Respiration: 2, 2
- Xylan Metabolism: 2, 2
- Urea cycle and metabolism of amino groups: 1, 0
- Aminosugars metabolism: 1, 0
- IMP Biosynthesis: 1, 1
- Glycerolipid metabolism: 1, 1
- Glycine, serine and threonine metabolism: 1, 1
- Alternate Carbon and Nitrogen source, Amines and Polyamines Metabolism: 1, 1
- Other Amino Acid Metabolism: 1, 0
- Purine metabolism: 1, 0
- Fatty Acid Degradation: 1, 1
- DGLU transport: 1, 0
- Glyoxylate Metabolism: 1, 0
- Nitrite metabolism: 1, 1
- Butanoate metabolism: 1, 0
- Lipids: 1, 2
- Fatty acid elongation: 1, 2
- Nicotinate and nicotinamide metabolism: 1, 1
- Nitrate Reduction Pathway: 1, 0
- Photorespiration/Glyoxylate Degredation: 1, 1
- Sulfur metabolism: 1, 0
- TCA cycle: 1, 1
- Central Metabolism: 1, 1
- Starch metabolism: 1, 1
- Raffinose Metabolism: 1, 1
- Secondary transporters: 1, 1
- Alanine, aspartate and glutamate metabolism: 1, 0
- Oxidoreduction of electron transfer metabolites: 1, 0
- FUM transport: 1, 0
- UREA CYCLE: 1, 6

Biomass reaction Biomass reaction: 0.000215957 10-Formyltetrahydrofolate + 0.497466 L-Alanine + 0.000215957 S-Adenosyl-L-methionine + 0.286451 L-Arginine + 0.233442 L-Asparagine + 0.233442 L-Aspartate + 52.4155 ATP + 0.00504062 Calcium + 0.00504062 Chloride + 0.000557809 Coenzyme A + 9.68419e-05 Co2+ + 0.129292 CTP + 0.000686609 Cu2+ + 0.0886878 L-Cysteine + 0.0253397 DATP + 0.0261638 DCTP + 0.0261638 DGTP + 0.0253397 DTTP + 0.000215957 Flavin adenine dinucleotide oxidized + 0.00650293 Fe2+ + 0.00756142 Fe3+ + 0.254849 L-Glutamine + 0.254849 L-Glutamate + 0.59329 Glycine + 0.208303 GTP + 47.0666 H2O + 0.0917461 L-Histidine + 0.281354 L-Isoleucine + 0.189029 Potassium + 0.436303 L-Leucine + 0.332324 L-Lysine + 0.148832 L-Methionine + 0.00840103 Magnesium + 0.000215957 5,10-Methylenetetrahydrofolate + 0.000669178 Mn2+ + 9.68419e-05 Menaquinol 8 + 0.00177318 Nicotinamide adenine dinucleotide + 0.000432883 Nicotinamide adenine dinucleotide phosphate + 0.179414 L-Phenylalanine + 0.214074 L-Proline + 0.000215957 Pyridoxal 5'-phosphate + 0.000215957 Riboflavin + 0.208977 L-Serine + 0.004201 Sulfate + 0.000215957 5,6,7,8-Tetrahydrofolate + 0.000215957 Thiamine diphosphate + 0.245675 L-Threonine + 0.0550478 L-Tryptophan + 0.133541 L-Tyrosine + 0.0968419 Undecaprenyl-diphospho-N-acetylmuramoyl-(N-acetylglucosamine)-L-ala-D-glu-meso-2,6-diaminopimeloyl-D-ala-D-ala + 0.139553 UTP + 0.409798 L-Valine + 0.000330231 Zinc => 52.2462 ADP + 52.2462 H+ + 52.242 Phosphate + 0.749462 Diphosphate